A KEGG organism pathway
Organism: Enterobacter sp. YSU (Prokaryotes > Bacteria > Enterobacteria > Enterobacter)
Derived from the reference map by orthology, which does not show that the pathway is active here.
Only part of this genome's gene assignments is listed here.

Reaction sequence 1 (genes listed for only part of it):
(1) D-Glyceraldehyde 3-phosphate + Pyruvate <=> 1-Deoxy-D-xylulose 5-phosphate. Pyruvate + D-Glyceraldehyde 3-phosphate <=> 1-Deoxy-D-xylulose 5-phosphate + CO2 (R05636, EC 2.2.1.7). Catalysed by 1-deoxy-D-xylulose-5-phosphate synthase: dxs (H2Z33_02755).
(2) 1-Deoxy-D-xylulose 5-phosphate => 2-C-Methyl-D-erythritol 4-phosphate. 2-C-Methyl-D-erythritol 4-phosphate + NADP+ <=> 1-Deoxy-D-xylulose 5-phosphate + NADPH + H+ (R05688, EC 1.1.1.267). Catalysed by 1-deoxy-D-xylulose-5-phosphate reductoisomerase: ispC (H2Z33_03875).
(3) 2-C-Methyl-D-erythritol 4-phosphate => 4-(Cytidine 5'-diphospho)-2-C-methyl-D-erythritol. Reaction R05633.
(4) 4-(Cytidine 5'-diphospho)-2-C-methyl-D-erythritol => 2-Phospho-4-(cytidine 5'-diphospho)-2-C-methyl-D-erythritol. 4-(Cytidine 5'-diphospho)-2-C-methyl-D-erythritol + ATP <=> 2-Phospho-4-(cytidine 5'-diphospho)-2-C-methyl-D-erythritol + ADP (R05634, EC 2.7.1.148). Catalysed by 4-diphosphocytidyl-2-C-methyl-D-erythritol kinase: ispE (H2Z33_18340).
(5) 2-Phospho-4-(cytidine 5'-diphospho)-2-C-methyl-D-erythritol => 2-C-Methyl-D-erythritol 2,4-cyclodiphosphate. 2-Phospho-4-(cytidine 5'-diphospho)-2-C-methyl-D-erythritol <=> 2-C-Methyl-D-erythritol 2,4-cyclodiphosphate + CMP (R05637, EC 4.6.1.12). Catalysed by 2-C-methyl-D-erythritol 2,4-cyclodiphosphate synthase: ispF (H2Z33_13550).
(6) 2-C-Methyl-D-erythritol 2,4-cyclodiphosphate => 1-Hydroxy-2-methyl-2-butenyl 4-diphosphate. 2-C-Methyl-D-erythritol 2,4-cyclodiphosphate + 2 Reduced ferredoxin <=> 1-Hydroxy-2-methyl-2-butenyl 4-diphosphate + H2O + 2 Oxidized ferredoxin (R08689, EC 1.17.7.1). Catalysed by (E)-4-hydroxy-3-methylbut-2-enyl-diphosphate synthase: ispG (H2Z33_14950). Alternatively: 1-Hydroxy-2-methyl-2-butenyl 4-diphosphate + H2O + Oxidized flavodoxin <=> 2-C-Methyl-D-erythritol 2,4-cyclodiphosphate + Reduced flavodoxin (R10859, EC 1.17.7.3). Catalysed by (E)-4-hydroxy-3-methylbut-2-enyl-diphosphate synthase: ispG.
(7) 1-Hydroxy-2-methyl-2-butenyl 4-diphosphate => Isopentenyl diphosphate. 1-Hydroxy-2-methyl-2-butenyl 4-diphosphate + 2 Reduced ferredoxin + 2 H+ <=> Isopentenyl diphosphate + 2 Oxidized ferredoxin + H2O (R05884, EC 1.17.7.4). Catalysed by 4-hydroxy-3-methylbut-2-en-1-yl diphosphate reductase: ispH (H2Z33_04585).
(8) Isopentenyl diphosphate <=> Dimethylallyl diphosphate (R01123, EC 5.3.3.2). Catalysed by isopentenyl-diphosphate Delta-isomerase: idi (H2Z33_12960).

Reaction sequence 2 (genes listed for only part of it):
(1) Dimethylallyl diphosphate + Isopentenyl diphosphate => Geranyl diphosphate. Dimethylallyl diphosphate + Isopentenyl diphosphate <=> Diphosphate + Geranyl diphosphate (R01658, EC 2.5.1.1). Catalysed by farnesyl diphosphate synthase: ispA (H2Z33_02750).
(2) Geranyl diphosphate + Isopentenyl diphosphate => trans,trans-Farnesyl diphosphate. Geranyl diphosphate + Isopentenyl diphosphate <=> Diphosphate + trans,trans-Farnesyl diphosphate (R02003, EC 2.5.1.10). Catalysed by farnesyl diphosphate synthase: ispA.
(3) trans,trans-Farnesyl diphosphate + Isopentenyl diphosphate => Geranylgeranyl diphosphate. Reaction R02061.

Further reactions:
1-Hydroxy-2-methyl-2-butenyl 4-diphosphate => Dimethylallyl diphosphate. Dimethylallyl diphosphate + 2 Oxidized ferredoxin + H2O <=> 1-Hydroxy-2-methyl-2-butenyl 4-diphosphate + 2 Reduced ferredoxin + 2 H+ (R08210, EC 1.17.7.4). Catalysed by 4-hydroxy-3-methylbut-2-en-1-yl diphosphate reductase: ispH.
trans,trans-Farnesyl diphosphate => di-trans,poly-cis-Undecaprenyl diphosphate. trans,trans-Farnesyl diphosphate + 8 Isopentenyl diphosphate <=> di-trans,poly-cis-Undecaprenyl diphosphate + 8 Diphosphate (R06447, EC 2.5.1.31). Catalysed by undecaprenyl diphosphate synthase: ispU (H2Z33_03870).
trans,trans-Farnesyl diphosphate => all-trans-Octaprenyl diphosphate. trans,trans-Farnesyl diphosphate + 5 Isopentenyl diphosphate <=> all-trans-Octaprenyl diphosphate + 5 Diphosphate (R09248, EC 2.5.1.90). Catalysed by octaprenyl-diphosphate synthase: ispB (H2Z33_10960).

The pathway described above: Terpenoid backbone biosynthesis - Enterobacter sp. YSU
KEGG pathway enty00900
Class: Metabolism > Metabolism of terpenoids and polyketides

Modules complete in this genome:
C10-C20 isoprenoid biosynthesis, bacteria (M00364)
C5 isoprenoid biosynthesis, non-mevalonate pathway (M00096)
